aerobicrespiration--electrondonorIII in an organism or community that the file does not name
Subsystem of Core_model_1_0_0_alpha (Subasree514/Flux_Simulations), a genome-scale metabolic model of an organism or community that the file does not name. It holds 3 reactions.

reaction | equation | compartment | EC | gene rule | PMID
RXN-6883:NIL | UBIQUINOL [mitochondrion innermembrane interacting with inter membrane space] + 2 Oxidized_Ferroproteins [mitochondrion] -> 2 H+ [mitochondrion] + 2 Reduced_Ferroproteins [mitochondrion] + UBIQUINONE [mitochondrion innermembrane interacting with inter membrane space] | several | - | - | -
RXN-6884:NIL | 4 H+ + 4 Reduced_Ferroproteins + OXYGEN-MOLECULE -> 4 Oxidized_Ferroproteins + 2 H2O | mitochondrion | - | - | -
RXN-6883:NIL | 2 Oxidized_Ferroproteins [mitochondrion] + UBIQUINOL [mitochondrion innermembrane interacting with cristal space] -> 2 H+ [mitochondrion] + 2 Reduced_Ferroproteins [mitochondrion] + UBIQUINONE [mitochondrion innermembrane interacting with cristal space] | several | - | - | -